A KEGG organism pathway
Organism: Staphylococcus aureus subsp. aureus SA957 (CA-MRSA) (Prokaryotes > Bacteria > Bacilli > Staphylococcus)
The steps and any description are KEGG's general ones. This genome's genes are matched to them by orthology.

Reaction sequence 1:
Step 1: Nitrate <=> Nitrite. Nitrite + Acceptor + H2O <=> Nitrate + Reduced acceptor (R00798, EC 1.7.99.-). Catalysed by nitrate reductase / nitrite oxidoreductase, alpha subunit: narG (SA957_2230); nitrate reductase / nitrite oxidoreductase, beta subunit: narH (SA957_2229); nitrate reductase gamma subunit: narI (SA957_2227).
Step 2: Nitrite => Ammonia. Ammonia + 3 NAD+ + 2 H2O <=> Nitrite + 3 NADH + 3 H+ (R00787, EC 1.7.1.4). Catalysed by nitrite reductase [NAD(P)H] small subunit: nasE (SA957_2232); nitrite reductase [NAD(P)H] large subunit: nasD (SA957_2233). Alternatively: Ammonia + 3 NADP+ + 2 H2O <=> Nitrite + 3 NADPH + 3 H+ (R00789, EC 1.7.1.4). Catalysed by nitrite reductase [NAD(P)H] small subunit: nasE; nitrite reductase [NAD(P)H] large subunit: nasD.

Further reactions:
Nitrate => Nitrite. Nitrate + Hydroquinone <=> Nitrite + Quinone + H2O (R09497, EC 1.7.5.1). Catalysed by nitrate reductase / nitrite oxidoreductase, alpha subunit: narG; nitrate reductase / nitrite oxidoreductase, beta subunit: narH; nitrate reductase gamma subunit: narI.
Carbamoyl phosphate => Carbamate. ATP + Carbamate <=> ADP + Carbamoyl phosphate (R01395, EC 2.7.2.2). Catalysed by carbamate kinase: SA957_1054, arcC (SA957_2472).
Ammonia => L-Glutamine. ATP + L-Glutamate + Ammonia <=> ADP + Orthophosphate + L-Glutamine (R00253, EC 6.3.1.2). Catalysed by glutamine synthetase: glnA (SA957_1196).
L-Glutamate <=> Ammonia. L-Glutamate + NAD+ + H2O <=> 2-Oxoglutarate + Ammonia + NADH + H+ (R00243, EC 1.4.1.2). Catalysed by glutamate dehydrogenase: SA957_0840.
L-Glutamate <=> Ammonia. L-Glutamate + NADP+ + H2O <=> 2-Oxoglutarate + Ammonia + NADPH + H+ (R00248, EC 1.4.1.13). Catalysed by glutamate synthase (NADPH) large chain: gltA (SA957_0425); glutamate synthase (NADPH) small chain: gltB (SA957_0426).
L-Glutamine => L-Glutamate. 2 L-Glutamate + NADP+ <=> L-Glutamine + 2-Oxoglutarate + NADPH + H+ (R00114, EC 1.4.1.13). Catalysed by glutamate synthase (NADPH) large chain: gltA; glutamate synthase (NADPH) small chain: gltB.
2-Nitropropane => Nitrite. Ethylnitronate + Oxygen + Reduced FMN <=> Acetaldehyde + Nitrite + FMN + H2O (R00025, EC 1.13.12.16). Catalysed by nitronate monooxygenase: SA957_0803.

Name of this pathway: Nitrogen metabolism - Staphylococcus aureus subsp. aureus SA957 (CA-MRSA)
KEGG pathway sauu00910
Class: Metabolism > Energy metabolism

The biological process of the nitrogen cycle is a complex interplay among different microorganisms catalyzing different reactions, where nitrogen is found in various oxidation states ranging from +5 in nitrate to -3 in ammonia. The core nitrogen cycle involves four reduction pathways and two oxidation pathways. Nitrogen fixation is the process of reducing atmospheric molecular nitrogen to ammonia, a biologically useful reduced form incorporated into amino acids and other vital compounds. The ability of fixing atmospheric nitrogen by the nitrogenase enzyme complex is present in restricted prokaryotes (diazotrophs). The other reduction pathways are assimilatory nitrate reduction and dissimilatory nitrate reduction both for conversion to ammonia, and denitrification. Denitrification is a respiration in which nitrate or nitrite is reduced as a terminal electron acceptor under low oxygen or anoxic conditions, producing gaseous nitrogen compounds (N2, NO and N2O) to the atmosphere. The two oxidation pathways are nitrification and anaerobic ammonium oxidation (anammox). Nitrification is the oxidation of ammonia (NH3) with oxygen into nitrite followed by the oxidation of nitrite into nitrate. The first step is performed by ammonia-oxidizing microorganisms (e.g., Nitrosomonas and Nitrosococcus) and the second step by nitrite-oxidizing microorganisms (e.g., Nitrobacter). Anammox is a biochemical process of oxidizing ammonium (NH4+) into dinitrogen gas (N2) using nitrite as an electron acceptor. It occurs in the anammoxosome, a membrane bound compartment inside the cytoplasm, of anammox bacteria (e.g., Planctomycetes).
